# Nucleotide metabolism - Streptococcus pneumoniae INV104 (serotype 1)
KEGG pathway sni01232
Organism: Streptococcus pneumoniae INV104 (serotype 1) (Prokaryotes > Bacteria > Bacilli > Streptococcus)
The steps and any description are KEGG's general ones. This genome's genes are matched to them by orthology.
Class: Pathway map

Deoxyribonucleotide biosynthesis, ADP/GDP/CDP/UDP => dATP/dGTP/dCTP/dUTP (module M00053, complete in this genome):
1) ADP => dADP. dADP + Thioredoxin disulfide + H2O <=> Thioredoxin + ADP (R02017, EC 1.17.4.1). Catalysed by ribonucleoside-diphosphate reductase alpha chain: INV104_10180; ribonucleoside-diphosphate reductase beta chain: INV104_10190.
2) dADP <=> dATP. ATP + dADP <=> ADP + dATP (R01137, EC 2.7.4.6). Catalysed by nucleoside-diphosphate kinase: ndk (INV104_16830).
3) New starting compound: GDP => dGDP. dGDP + Thioredoxin disulfide + H2O <=> GDP + Thioredoxin (R02019, EC 1.17.4.1). Catalysed by ribonucleoside-diphosphate reductase alpha chain: INV104_10180; ribonucleoside-diphosphate reductase beta chain: INV104_10190.
4) dGDP <=> dGTP. ATP + dGDP <=> ADP + dGTP (R01857, EC 2.7.4.6). Catalysed by nucleoside-diphosphate kinase: ndk.
5) New starting compound: CDP => dCDP. dCDP + Thioredoxin disulfide + H2O <=> Thioredoxin + CDP (R02024, EC 1.17.4.1). Catalysed by ribonucleoside-diphosphate reductase alpha chain: INV104_10180; ribonucleoside-diphosphate reductase beta chain: INV104_10190.
6) dCDP <=> dCTP. ATP + dCDP <=> ADP + dCTP (R02326, EC 2.7.4.6). Catalysed by nucleoside-diphosphate kinase: ndk.
7) New starting compound: UDP <=> dUDP. dUDP + Thioredoxin disulfide + H2O <=> Thioredoxin + UDP (R02018, EC 1.17.4.1). Catalysed by ribonucleoside-diphosphate reductase alpha chain: INV104_10180; ribonucleoside-diphosphate reductase beta chain: INV104_10190.
8) dUDP <=> dUTP. ATP + dUDP <=> ADP + dUTP (R02331, EC 2.7.4.6). Catalysed by nucleoside-diphosphate kinase: ndk.

Pyrimidine deoxyribonucleotide biosynthesis, UDP => dTTP (module M00938, complete in this genome):
1) UDP <=> dUDP. Reaction R02018 (INV104_10180, INV104_10190), as in step 7 of module M00053.
2) dUDP <=> dUTP. Reaction R02331 (ndk), as in step 8 of module M00053.
3) dUTP => dUMP. dUTP + H2O <=> dUMP + Diphosphate (R02100, EC 3.6.1.23). Catalysed by dUTP diphosphatase: INV104_00190.
4) dUMP => dTMP. dUMP + 5,10-Methylenetetrahydrofolate <=> Dihydrofolate + dTMP (R02101, EC 2.1.1.45). Catalysed by thymidylate synthase: thyA (INV104_05600).
5) dTMP => dTDP. ATP + dTMP <=> ADP + dTDP (R02094, EC 2.7.4.9). Catalysed by dTMP kinase: tmk (INV104_07980).
6) dTDP <=> dTTP. ATP + dTDP <=> ADP + dTTP (R02093, EC 2.7.4.6). Catalysed by nucleoside-diphosphate kinase: ndk.

Guanine ribonucleotide biosynthesis, IMP => GDP,GTP (module M00050, complete in this genome):
1) IMP => Xanthosine 5'-phosphate. IMP + NAD+ + H2O <=> Xanthosine 5'-phosphate + NADH + H+ (R01130, EC 1.1.1.205). Catalysed by IMP dehydrogenase: guaB (INV104_19290).
2) Xanthosine 5'-phosphate => GMP. ATP + Xanthosine 5'-phosphate + Ammonia <=> AMP + Diphosphate + GMP (R01230, EC 6.3.5.2). Catalysed by GMP synthase (glutamine-hydrolysing): guaA (INV104_12300). Alternatively: ATP + Xanthosine 5'-phosphate + L-Glutamine + H2O <=> AMP + Diphosphate + GMP + L-Glutamate (R01231, EC 6.3.5.2). Catalysed by GMP synthase (glutamine-hydrolysing): guaA.
3) GMP <=> GDP. ATP + GMP <=> ADP + GDP (R00332, EC 2.7.4.8). Catalysed by guanylate kinase: gmk (INV104_14830).
4) GDP <=> GTP. ATP + GDP <=> ADP + GTP (R00330, EC 2.7.4.6). Catalysed by nucleoside-diphosphate kinase: ndk.

Pyrimidine ribonucleotide biosynthesis, UMP => UDP/UTP,CDP/CTP (module M00052, complete in this genome):
1) UMP <=> UDP. ATP + UMP <=> ADP + UDP (R00158, EC 2.7.4.22). Catalysed by uridylate kinase: pyrH (INV104_08070).
2) UDP <=> UTP. ATP + UDP <=> ADP + UTP (R00156, EC 2.7.4.6). Catalysed by nucleoside-diphosphate kinase: ndk.
3) UTP => CTP. ATP + UTP + Ammonia <=> ADP + Orthophosphate + CTP (R00571, EC 6.3.4.2). Catalysed by CTP synthase: pyrG (INV104_04220). Alternatively: ATP + UTP + L-Glutamine + H2O <=> ADP + Orthophosphate + CTP + L-Glutamate (R00573, EC 6.3.4.2). Catalysed by CTP synthase: pyrG.
4) CTP <=> CDP. ATP + CDP <=> ADP + CTP (R00570, EC 2.7.4.6). Catalysed by nucleoside-diphosphate kinase: ndk.

Adenine ribonucleotide biosynthesis, IMP => ADP,ATP (module M00049, complete in this genome):
1) IMP => N6-(1,2-Dicarboxyethyl)-AMP. GTP + IMP + L-Aspartate <=> GDP + Orthophosphate + N6-(1,2-Dicarboxyethyl)-AMP (R01135, EC 6.3.4.4). Catalysed by adenylosuccinate synthase: purA (INV104_00170).
2) N6-(1,2-Dicarboxyethyl)-AMP => AMP. N6-(1,2-Dicarboxyethyl)-AMP <=> Fumarate + AMP (R01083, EC 4.3.2.2). Catalysed by adenylosuccinate lyase: purB (INV104_00470).
3) AMP <=> ADP. ATP + AMP <=> 2 ADP (R00127, EC 2.7.4.3). Catalysed by adenylate kinase: adk (INV104_01920).
4) ADP <=> ATP. ATP + NDP <=> ADP + Nucleoside triphosphate (R00331, EC 2.7.4.6). Catalysed by nucleoside-diphosphate kinase: ndk.

Further reactions:
- Inosine <=> Hypoxanthine. Inosine + Orthophosphate <=> Hypoxanthine + alpha-D-Ribose 1-phosphate (R01863, EC 2.4.2.1). Catalysed by purine-nucleoside phosphorylase: punA (INV104_06890); purine-nucleoside phosphorylase: deoD (INV104_06910).
- Guanosine <=> Guanine. Guanosine + Orthophosphate <=> Guanine + alpha-D-Ribose 1-phosphate (R02147, EC 2.4.2.1). Catalysed by purine-nucleoside phosphorylase: punA; purine-nucleoside phosphorylase: deoD.
- Adenine <=> AMP. AMP + Diphosphate <=> Adenine + 5-Phospho-alpha-D-ribose 1-diphosphate (R00190, EC 2.4.2.7). Catalysed by adenine phosphoribosyltransferase: apt (INV104_13490).
- Hypoxanthine => IMP. IMP + Diphosphate <=> Hypoxanthine + 5-Phospho-alpha-D-ribose 1-diphosphate (R01132, EC 2.4.2.8). Catalysed by hypoxanthine phosphoribosyltransferase: hpt (INV104_00120).
- GMP => IMP. IMP + Ammonia + NADP+ <=> GMP + NADPH + H+ (R01134, EC 1.7.1.7). Catalysed by GMP reductase: INV104_10750.
- Deoxyguanosine <=> Guanine. Deoxyguanosine + Orthophosphate <=> Guanine + 2-Deoxy-D-ribose 1-phosphate (R01969, EC 2.4.2.1). Catalysed by purine-nucleoside phosphorylase: punA; purine-nucleoside phosphorylase: deoD.
- Guanine => GMP. GMP + Diphosphate <=> Guanine + 5-Phospho-alpha-D-ribose 1-diphosphate (R01229, EC 2.4.2.22, 2.4.2.8). Catalysed by hypoxanthine phosphoribosyltransferase: hpt; xanthine phosphoribosyltransferase: xpt (INV104_15850).
- dGMP <=> dGDP. ATP + dGMP <=> ADP + dGDP (R02090, EC 2.7.4.8). Catalysed by guanylate kinase: gmk.
- Uracil => UMP. UMP + Diphosphate <=> Uracil + 5-Phospho-alpha-D-ribose 1-diphosphate (R00966, EC 2.4.2.9). Catalysed by uracil phosphoribosyltransferase: upp (INV104_06180); pyrimidine operon attenuation protein / uracil phosphoribosyltransferase: pyrR (INV104_11000).
- UMP => Uridine. UMP + H2O <=> Uridine + Orthophosphate (R00963, EC 3.1.3.-). Catalysed by pyrimidine 5'-nucleotidase: INV104_10110.
- Uridine => UMP. ATP + Uridine <=> ADP + UMP (R00964, EC 2.7.1.48). Catalysed by uridine kinase: INV104_01690, udk (INV104_10400).
- Uridine => UMP. GTP + Uridine <=> GDP + UMP (R00968, EC 2.7.1.48). Catalysed by uridine kinase: INV104_01690, udk.
- Uridine <=> Uracil. Uridine + Orthophosphate <=> Uracil + alpha-D-Ribose 1-phosphate (R01876, EC 2.4.2.2). Catalysed by pyrimidine-nucleoside phosphorylase: deoA (INV104_06970).
- CMP => Cytidine. CMP + H2O <=> Cytidine + Orthophosphate (R00511, EC 3.1.3.-). Catalysed by pyrimidine 5'-nucleotidase: INV104_10110.
- Cytidine => CMP. ATP + Cytidine <=> ADP + CMP (R00513, EC 2.7.1.48). Catalysed by uridine kinase: INV104_01690, udk.
- CMP <=> CDP. ATP + CMP <=> ADP + CDP (R00512, EC 2.7.4.25). Catalysed by CMP/dCMP kinase: cmk (INV104_13700).
- Cytidine => CMP. GTP + Cytidine <=> GDP + CMP (R00517, EC 2.7.1.48). Catalysed by uridine kinase: INV104_01690, udk.
- Cytidine => Uridine. Cytidine + H2O <=> Uridine + Ammonia (R01878, EC 3.5.4.5). Catalysed by cytidine deaminase: cdd (INV104_06990).
- Cytidine <=> Cytosine. Cytidine + Orthophosphate <=> Cytosine + alpha-D-Ribose 1-phosphate (R02296, EC 2.4.2.2). Catalysed by pyrimidine-nucleoside phosphorylase: deoA.
- dCMP => dUMP. dCMP + H2O <=> dUMP + Ammonia (R01663, EC 3.5.4.12). Catalysed by dCMP deaminase: INV104_06170.
- dUMP => dUDP. ATP + dUMP <=> ADP + dUDP (R02098, EC 2.7.4.9). Catalysed by dTMP kinase: tmk.
- dUMP => Deoxyuridine. dUMP + H2O <=> Deoxyuridine + Orthophosphate (R02102, EC 3.1.3.-). Catalysed by pyrimidine 5'-nucleotidase: INV104_10110.
- Deoxyuridine => dUMP. ATP + Deoxyuridine <=> ADP + dUMP (R02099, EC 2.7.1.21). Catalysed by thymidine kinase: tdk (INV104_08820).
- dCMP => Deoxycytidine. dCMP + H2O <=> Deoxycytidine + Orthophosphate (R01664, EC 3.1.3.-). Catalysed by pyrimidine 5'-nucleotidase: INV104_10110.
- dCMP <=> dCDP. ATP + dCMP <=> ADP + dCDP (R01665, EC 2.7.4.25). Catalysed by CMP/dCMP kinase: cmk.
- Deoxycytidine => Deoxyuridine. Deoxycytidine + H2O <=> Deoxyuridine + Ammonia (R02485, EC 3.5.4.5). Catalysed by cytidine deaminase: cdd.
- dTMP => Thymidine. dTMP + H2O <=> Thymidine + Orthophosphate (R01569, EC 3.1.3.-). Catalysed by pyrimidine 5'-nucleotidase: INV104_10110.
- Thymidine => dTMP. ATP + Thymidine <=> ADP + dTMP (R01567, EC 2.7.1.21). Catalysed by thymidine kinase: tdk.
- Thymidine <=> Thymine. Thymidine + Orthophosphate <=> Thymine + 2-Deoxy-D-ribose 1-phosphate (R01570, EC 2.4.2.2). Catalysed by pyrimidine-nucleoside phosphorylase: deoA.
- Adenosine <=> Adenine. Adenosine + Orthophosphate <=> Adenine + alpha-D-Ribose 1-phosphate (R01561, EC 2.4.2.1). Catalysed by purine-nucleoside phosphorylase: punA; purine-nucleoside phosphorylase: deoD.
- Xanthine => Xanthosine 5'-phosphate. Xanthosine 5'-phosphate + Diphosphate <=> Xanthine + 5-Phospho-alpha-D-ribose 1-diphosphate (R02142, EC 2.4.2.22, 2.4.2.8). Catalysed by hypoxanthine phosphoribosyltransferase: hpt; xanthine phosphoribosyltransferase: xpt.
- Xanthosine <=> Xanthine. Xanthosine + Orthophosphate <=> Xanthine + alpha-D-Ribose 1-phosphate (R02297, EC 2.4.2.1). Catalysed by purine-nucleoside phosphorylase: punA; purine-nucleoside phosphorylase: deoD.
- ATP => dATP. ATP + Formate <=> dATP + CO2 + H2O (R11634, EC 1.1.98.6). Catalysed by ribonucleoside-triphosphate reductase (formate): nrdD (INV104_01650).
- GTP => dGTP. GTP + Formate <=> dGTP + CO2 + H2O (R11633, EC 1.1.98.6). Catalysed by ribonucleoside-triphosphate reductase (formate): nrdD.
- UTP => dUTP. UTP + Formate <=> dUTP + CO2 + H2O (R11635, EC 1.1.98.6). Catalysed by ribonucleoside-triphosphate reductase (formate): nrdD.
- CTP => dCTP. CTP + Formate <=> dCTP + CO2 + H2O (R11636, EC 1.1.98.6). Catalysed by ribonucleoside-triphosphate reductase (formate): nrdD.
- XTP => Xanthosine 5'-phosphate. XTP + H2O <=> Xanthosine 5'-phosphate + Diphosphate (R02720, EC 3.6.1.66). Catalysed by XTP/dITP diphosphohydrolase: INV104_16170.
- dIDP <=> dITP. ATP + dIDP <=> ADP + dITP (R03530, EC 2.7.4.6). Catalysed by nucleoside-diphosphate kinase: ndk.
- dITP => 2'-Deoxyinosine 5'-phosphate. dITP + H2O <=> 2'-Deoxyinosine 5'-phosphate + Diphosphate (R03531, EC 3.6.1.66). Catalysed by XTP/dITP diphosphohydrolase: INV104_16170.
- Deoxyinosine <=> Hypoxanthine. Deoxyinosine + Orthophosphate <=> Hypoxanthine + 2-Deoxy-D-ribose 1-phosphate (R02748, EC 2.4.2.1). Catalysed by purine-nucleoside phosphorylase: punA; purine-nucleoside phosphorylase: deoD.
- IDP <=> ITP. ATP + IDP <=> ADP + ITP (R00722, EC 2.7.4.6). Catalysed by nucleoside-diphosphate kinase: ndk.
- dAMP <=> dADP. ATP + dAMP <=> ADP + dADP (R01547, EC 2.7.4.3). Catalysed by adenylate kinase: adk.
- Deoxyadenosine <=> Adenine. Deoxyadenosine + Orthophosphate <=> Adenine + 2-Deoxy-D-ribose 1-phosphate (R02557, EC 2.4.2.1). Catalysed by purine-nucleoside phosphorylase: punA; purine-nucleoside phosphorylase: deoD.

Modules complete in this genome:
- Adenine ribonucleotide biosynthesis, IMP => ADP,ATP (M00049)
- Guanine ribonucleotide biosynthesis, IMP => GDP,GTP (M00050)
- Pyrimidine ribonucleotide biosynthesis, UMP => UDP/UTP,CDP/CTP (M00052)
- Deoxyribonucleotide biosynthesis, ADP/GDP/CDP/UDP => dATP/dGTP/dCTP/dUTP (M00053)
- Pyrimidine deoxyribonucleotide biosynthesis, UDP => dTTP (M00938)
